A KEGG organism pathway
Organism: Sphingomonas sp. FARSPH (Prokaryotes > Bacteria > Alphaproteobacteria > Sphingomonas) (part 7 of 7)
Projected from a reference pathway through KEGG orthologs, so not all of it need apply to this organism.

Further reactions
- 3,4-Dihydroxymandelaldehyde <=> 3,4-Dihydroxyphenylethyleneglycol. 3,4-Dihydroxyphenylethyleneglycol + NAD+ <=> 3,4-Dihydroxymandelaldehyde + NADH + H+ (R04880, EC 1.1.1.1). Catalysed by S-(hydroxymethyl)glutathione dehydrogenase / alcohol dehydrogenase: DM480_00090, DM480_04935, DM480_14720; alcohol dehydrogenase, propanol-preferring: DM480_16120.
- L-Normetanephrine <=> 3-Methoxy-4-hydroxyphenylglycolaldehyde. L-Normetanephrine + H2O + Oxygen <=> 3-Methoxy-4-hydroxyphenylglycolaldehyde + Ammonia + Hydrogen peroxide (R04893, EC 1.4.3.4). Catalysed by monoamine oxidase: DM480_00785, DM480_04820.
- L-Glutamate 5-semialdehyde <=> L-Glutamate. L-Glutamate 5-semialdehyde + NAD+ + H2O <=> L-Glutamate + NADH + H+ (R00245, EC 1.2.1.88). Catalysed by RHH-type transcriptional regulator, proline utilization regulon repressor / proline dehydrogenase / delta 1-pyrroline-5-carboxylate dehydrogenase: putA.
- 3'-Phosphoadenylyl sulfate <=> Adenylyl sulfate. 3'-Phosphoadenylyl sulfate + H2O <=> Adenylyl sulfate + Orthophosphate (R00508, EC 3.1.3.7). Catalysed by 3'(2'), 5'-bisphosphate nucleotidase: DM480_13870.
- Galactitol <=> D-Tagatose. Galactitol + NAD+ <=> D-Tagatose + NADH + H+ (R02928, EC 1.1.1.16). Catalysed by galactitol 2-dehydrogenase / sorbitol dehydrogenase: DM480_14380.
- D-Galactose <=> D-Galactono-1,4-lactone. D-Galactose + NAD+ <=> D-Galactono-1,4-lactone + NADH + H+ (R01094, EC 1.1.1.48). Catalysed by D-galactose 1-dehydrogenase: DM480_08630.
- D-Galactose <=> D-Galactono-1,4-lactone. D-Galactose + NADP+ <=> D-Galactono-1,4-lactone + NADPH + H+ (R01097, EC 1.1.1.48). Catalysed by D-galactose 1-dehydrogenase: DM480_08630.
- Arabinan <=> L-Arabinose. Arabinan + H2O <=> Arabinan + L-Arabinose (R01762, EC 3.2.1.55). Catalysed by alpha-L-arabinofuranosidase: DM480_10730.
- Lactose <=> alpha-D-Glucose + D-Galactose. Lactose + H2O <=> alpha-D-Glucose + D-Galactose (R01678, EC 3.2.1.23). Catalysed by beta-galactosidase: DM480_08615, DM480_09455.
- sn-Glycerol 3-phosphate <=> Glycerone phosphate. sn-Glycerol 3-phosphate + NAD+ <=> Glycerone phosphate + NADH + H+ (R00842, EC 1.1.1.94). Catalysed by glycerol-3-phosphate dehydrogenase (NAD(P)+): DM480_06655.
- sn-Glycerol 3-phosphate <=> Glycerone phosphate. sn-Glycerol 3-phosphate + NADP+ <=> Glycerone phosphate + NADPH + H+ (R00844, EC 1.1.1.94). Catalysed by glycerol-3-phosphate dehydrogenase (NAD(P)+): DM480_06655.
- sn-Glycerol 3-phosphate <=> Glycerol. ATP + Glycerol <=> ADP + sn-Glycerol 3-phosphate (R00847, EC 2.7.1.30). Catalysed by glycerol kinase: glpK (DM480_01765).
- sn-Glycerol 3-phosphate <=> Glycerone phosphate. sn-Glycerol 3-phosphate + FAD <=> Glycerone phosphate + FADH2 (R00848, EC 1.1.5.3). Catalysed by glycerol-3-phosphate dehydrogenase: DM480_01770.
- sn-Glycerol 3-phosphate <=> 1-Acyl-sn-glycerol 3-phosphate. Acyl phosphate + sn-Glycerol 3-phosphate <=> 1-Acyl-sn-glycerol 3-phosphate + Orthophosphate (R12241, EC 2.3.1.275). Catalysed by acyl phosphate:glycerol-3-phosphate acyltransferase: plsY (DM480_04275).
- N-Acetyl-D-glucosamine 6-phosphate <=> D-Glucosamine 6-phosphate. N-Acetyl-D-glucosamine 6-phosphate + H2O <=> D-Glucosamine 6-phosphate + Acetate (R02059, EC 3.5.1.25). Catalysed by N-acetylglucosamine-6-phosphate deacetylase: nagA (DM480_09450).
- Phytic acid <=> Inositol 1,2,3,5,6-pentakisphosphate. Phytic acid + H2O <=> Inositol 1,2,3,5,6-pentakisphosphate + Orthophosphate (R03372, EC 3.1.3.26). Catalysed by 4-phytase / acid phosphatase: DM480_08675, DM480_15510.
- Globotriaosylceramide <=> Globoside. H2O + Globoside <=> N-Acetyl-D-galactosamine + Globotriaosylceramide (R05963, EC 3.2.1.52). Catalysed by hexosaminidase: DM480_09425.
- GM3 <=> GM2. GM2 + H2O <=> GM3 + N-Acetyl-D-galactosamine (R06004, EC 3.2.1.52). Catalysed by hexosaminidase: DM480_09425.
- CDP-diacylglycerol <=> Phosphatidylglycerophosphate. CDP-diacylglycerol + sn-Glycerol 3-phosphate <=> CMP + Phosphatidylglycerophosphate (R01801, EC 2.7.8.5). Catalysed by CDP-diacylglycerol---glycerol-3-phosphate 3-phosphatidyltransferase: pgsA (DM480_10640).
- Cardiolipin <=> Phosphatidylglycerol. 2 Phosphatidylglycerol <=> Cardiolipin + Glycerol (R07390, EC 2.7.8.-). Catalysed by cardiolipin synthase A/B: DM480_07005.
- D-Glucose 6-phosphate <=> D-Glucose. ATP + D-Glucose <=> ADP + D-Glucose 6-phosphate (R00299, EC 2.7.1.2). Catalysed by glucokinase: glk.
- D-Glucose 6-phosphate <=> D-Fructose 6-phosphate (R00771, EC 5.3.1.9). Catalysed by glucose-6-phosphate isomerase: DM480_02475.
- D-Glucose 6-phosphate <=> 1D-myo-Inositol 3-phosphate (R07324, EC 5.5.1.4). Catalysed by myo-inositol-1-phosphate synthase: DM480_12985.
- Lactosylceramide <=> Glucosylceramide. Lactosylceramide + H2O <=> Glucosylceramide + D-Galactose (R03355, EC 3.2.1.23). Catalysed by beta-galactosidase: DM480_08615, DM480_09455.
- Lactosylceramide sulfate <=> Gangliotriaosylceramide-II3 sulfate. Gangliotriaosylceramide-II3 sulfate + H2O <=> Lactosylceramide sulfate + N-Acetyl-D-galactosamine (R12963, EC 3.2.1.52). Catalysed by hexosaminidase: DM480_09425.
- Glutathione <=> Cys-Gly. Glutathione + H2O <=> Cys-Gly + L-Glutamate (R00494, EC 3.4.19.13). Catalysed by gamma-glutamyltranspeptidase / glutathione hydrolase: ggt (DM480_10895).
- Cys-Gly <=> Glycine + L-Cysteine. Cys-Gly + H2O <=> L-Cysteine + Glycine (R00899, EC 3.4.11.1, 3.4.11.2). Catalysed by leucyl aminopeptidase: DM480_14750, DM480_15560; aminopeptidase N: DM480_08270.
- Glutathione <=> (5-L-Glutamyl)-L-amino acid. Glutathione + L-Amino acid <=> Cys-Gly + (5-L-Glutamyl)-L-amino acid (R01262, EC 2.3.2.2). Catalysed by gamma-glutamyltranspeptidase / glutathione hydrolase: ggt.
- Glutathione <=> R-S-Glutathione. RX + Glutathione <=> Halide + R-S-Glutathione (R03522, EC 2.5.1.18). Catalysed by glutathione S-transferase: DM480_01505, DM480_05705, DM480_07520, DM480_09150, DM480_11670, DM480_13645.
- R-S-Glutathione <=> R-S-Cysteinylglycine. R-S-Glutathione + H2O <=> R-S-Cysteinylglycine + L-Glutamate (R03916, EC 2.3.2.2). Catalysed by gamma-glutamyltranspeptidase / glutathione hydrolase: ggt.
- R-S-Cysteinylglycine <=> S-Substituted L-cysteine. R-S-Cysteinylglycine + H2O <=> S-Substituted L-cysteine + Glycine (R04951, EC 3.4.11.1, 3.4.11.2). Catalysed by leucyl aminopeptidase: DM480_14750, DM480_15560; aminopeptidase N: DM480_08270.
- Glutathione disulfide <=> Glutathione. 2 Glutathione + NADP+ <=> Glutathione disulfide + NADPH + H+ (R00115, EC 1.8.1.7). Catalysed by glutathione reductase (NADPH): DM480_02490.
- Glutathione disulfide <=> Glutathione. Hydrogen peroxide + 2 Glutathione <=> Glutathione disulfide + 2 H2O (R00274, EC 1.11.1.9). Catalysed by glutathione peroxidase: DM480_15085.
- Glutathione disulfide <=> Glutathione. 2 Glutathione + ROOH <=> Glutathione disulfide + H2O + ROH (R12578, EC 1.11.1.27). Catalysed by glutaredoxin/glutathione-dependent peroxiredoxin: DM480_12320.
- Nitroalkane <=> Nitrite. Ethylnitronate + Oxygen + Reduced FMN <=> Acetaldehyde + Nitrite + FMN + H2O (R00025, EC 1.13.12.16). Catalysed by nitronate monooxygenase: DM480_12510.
- Peptide <=> L-Proline. Peptide + H2O <=> L-Proline + Peptide (R00135, EC 3.4.11.5). Catalysed by proline iminopeptidase: DM480_04450.
- 4-Hydroxy-2-oxoglutarate <=> Glyoxylate. 4-Hydroxy-2-oxoglutarate <=> Pyruvate + Glyoxylate (R00470, EC 4.1.3.42). Catalysed by 2-dehydro-3-deoxyphosphogluconate aldolase / (4S)-4-hydroxy-2-oxoglutarate aldolase: DM480_15160.
- L-Asparagine <=> L-Aspartate. L-Asparagine + H2O <=> L-Aspartate + Ammonia (R00485, EC 3.5.1.1). Catalysed by L-asparaginase / beta-aspartyl-peptidase: DM480_05095.
- ITP <=> IMP. ITP + H2O <=> IMP + Diphosphate (R00720, EC 3.6.1.66). Catalysed by XTP/dITP diphosphohydrolase: rdgB; nucleoside triphosphate diphosphatase: DM480_14555.
- ITP <=> IDP. ATP + IDP <=> ADP + ITP (R00722, EC 2.7.4.6). Catalysed by nucleoside-diphosphate kinase: DM480_14740.
- Ethanol <=> Acetaldehyde. Ethanol + NADP+ <=> Acetaldehyde + NADPH + H+ (R00746, EC 1.1.1.2). Catalysed by alcohol dehydrogenase (NADP+): DM480_01330.
- Ethanol <=> Acetaldehyde. Ethanol + NAD+ <=> Acetaldehyde + NADH + H+ (R00754, EC 1.1.1.1). Catalysed by S-(hydroxymethyl)glutathione dehydrogenase / alcohol dehydrogenase: DM480_00090, DM480_04935, DM480_14720; alcohol dehydrogenase, propanol-preferring: DM480_16120.
- D-Sorbitol <=> D-Fructose. D-Sorbitol + NAD+ <=> D-Fructose + NADH + H+ (R00875, EC 1.1.1.-). Catalysed by galactitol 2-dehydrogenase / sorbitol dehydrogenase: DM480_14380.
- Dolichyl phosphate D-mannose <=> GDP-mannose + Dolichyl phosphate. GDP-mannose + Dolichyl phosphate <=> GDP + Dolichyl phosphate D-mannose (R01009, EC 2.4.1.83). Catalysed by dolichol-phosphate mannosyltransferase: DM480_04155.
- ADP-ribose <=> D-Ribose 5-phosphate. ADP-ribose + H2O <=> AMP + D-Ribose 5-phosphate (R01054, EC 3.6.1.13, 3.6.1.-). Catalysed by ADP-ribose diphosphatase: DM480_02680.
- Butanal <=> Butanoyl-CoA. Butanal + CoA + NAD+ <=> Butanoyl-CoA + NADH + H+ (R01172, EC 1.2.1.10). Catalysed by acetaldehyde dehydrogenase: DM480_04895.
- Acyl-[acyl-carrier protein] <=> trans-2,3-Dehydroacyl-[acyl-carrier protein]. Acyl-[acyl-carrier protein] + NADP+ <=> trans-2,3-Dehydroacyl-[acyl-carrier protein] + NADPH + H+ (R01404, EC 1.3.1.10). Catalysed by enoyl-[acyl-carrier protein] reductase I: DM480_09285.
- 1,4-beta-D-Xylan <=> D-Xylose. D-Xylose + 1,4-beta-D-Xylan <=> 1,4-beta-D-Xylan + H2O (R01433, EC 3.2.1.37). Catalysed by xylan 1,4-beta-xylosidase: DM480_08725.
- D-Xylose <=> D-Xylonolactone. D-Xylose + NAD+ <=> D-Xylonolactone + NADH + H+ (R01429, EC 1.1.1.175). Catalysed by D-xylose 1-dehydrogenase: DM480_01720.
- D-Xylonolactone <=> D-Xylonate. D-Xylonolactone + H2O <=> D-Xylonate (R02427, EC 3.1.1.110). Catalysed by xylono-1,5-lactonase: DM480_08655.
- D-Xylonate <=> 2-Dehydro-3-deoxy-D-xylonate. D-Xylonate <=> 2-Dehydro-3-deoxy-D-xylonate + H2O (R02429, EC 4.2.1.82). Catalysed by xylonate dehydratase: DM480_08610.
- Cob(I)alamin <=> Cobamide coenzyme. ATP + Cob(I)alamin <=> Triphosphate + Cobamide coenzyme (R01492, EC 2.5.1.17). Catalysed by cob(I)alamin adenosyltransferase: DM480_05980.
- Pyridoxal <=> Pyridoxine. Pyridoxine + NADP+ <=> Pyridoxal + NADPH + H+ (R01708, EC 1.1.1.65). Catalysed by pyridoxine 4-dehydrogenase: DM480_00325.
- Pyridoxal <=> Pyridoxamine. Pyridoxamine + H2O + Oxygen <=> Pyridoxal + Ammonia + Hydrogen peroxide (R01710, EC 1.4.3.5). Catalysed by pyridoxamine 5'-phosphate oxidase: pdxH.
- Pyridoxal <=> Pyridoxine. Pyridoxine + Oxygen <=> Pyridoxal + Hydrogen peroxide (R01711, EC 1.4.3.5). Catalysed by pyridoxamine 5'-phosphate oxidase: pdxH.
- (R)-S-Lactoylglutathione <=> (R)-Lactate. (R)-S-Lactoylglutathione + H2O <=> Glutathione + (R)-Lactate (R01736, EC 3.1.2.6). Catalysed by hydroxyacylglutathione hydrolase: gloB (DM480_02705), DM480_07395.
- O-Acetyl-L-homoserine <=> L-Homoserine. Acetyl-CoA + L-Homoserine <=> CoA + O-Acetyl-L-homoserine (R01776, EC 2.3.1.31). Catalysed by homoserine O-acetyltransferase/O-succinyltransferase: DM480_06310.
- Imidazole-4-acetaldehyde <=> Imidazole-4-acetate. Imidazole-4-acetaldehyde + NAD+ + H2O <=> Imidazole-4-acetate + NADH + H+ (R04065, EC 1.2.1.3). Catalysed by aldehyde dehydrogenase (NAD+): DM480_12270.
- N-Methylhistamine <=> Methylimidazole acetaldehyde. N-Methylhistamine + H2O + Oxygen <=> Methylimidazole acetaldehyde + Ammonia + Hydrogen peroxide (R04674, EC 1.4.3.4). Catalysed by monoamine oxidase: DM480_00785, DM480_04820.
- Nicotinamide D-ribonucleotide <=> NAD+. NAD+ + H2O <=> AMP + Nicotinamide D-ribonucleotide (R00103, EC 3.6.1.22, 3.6.1.9). Catalysed by NAD+ diphosphatase: DM480_04180; nucleoside triphosphate diphosphatase: DM480_14555.
- Nicotinamide D-ribonucleotide <=> NAD+. ATP + Nicotinamide D-ribonucleotide <=> Diphosphate + NAD+ (R00137, EC 2.7.7.18). Catalysed by nicotinate-nucleotide adenylyltransferase: DM480_04410.
- Nicotinamide D-ribonucleotide <=> Nicotinate D-ribonucleotide. Nicotinamide D-ribonucleotide + H2O <=> Nicotinate D-ribonucleotide + Ammonia (R02322, EC 3.5.1.42). Catalysed by nicotinamide-nucleotide amidase: DM480_14605.
- Deoxycytidine <=> Deoxyuridine. Deoxycytidine + H2O <=> Deoxyuridine + Ammonia (R02485, EC 3.5.4.5). Catalysed by cytidine deaminase: DM480_13150.
- Deoxyuridine <=> dUMP. ATP + Deoxyuridine <=> ADP + dUMP (R02099, EC 2.7.1.21). Catalysed by thymidine kinase: DM480_02595.
- (R)-S-Lactoylglutathione <=> Methylglyoxal. (R)-S-Lactoylglutathione <=> Glutathione + Methylglyoxal (R02530, EC 4.4.1.5). Catalysed by lactoylglutathione lyase: DM480_02700.
- beta-D-Fructose 6-phosphate <=> alpha-D-Glucose 6-phosphate. alpha-D-Glucose 6-phosphate <=> beta-D-Fructose 6-phosphate (R02740, EC 5.3.1.9). Catalysed by glucose-6-phosphate isomerase: DM480_02475.
- 3-Oxoacyl-[acyl-carrier protein] <=> (3R)-3-Hydroxyacyl-[acyl-carrier protein]. (3R)-3-Hydroxyacyl-[acyl-carrier protein] + NADP+ <=> 3-Oxoacyl-[acyl-carrier protein] + NADPH + H+ (R02767, EC 1.1.1.100). Catalysed by 3-oxoacyl-[acyl-carrier protein] reductase: DM480_00335, DM480_11155, fabG.
- (3R)-3-Hydroxyacyl-[acyl-carrier protein] <=> trans-2,3-Dehydroacyl-[acyl-carrier protein]. (3R)-3-Hydroxyacyl-[acyl-carrier protein] <=> trans-2,3-Dehydroacyl-[acyl-carrier protein] + H2O (R10208, EC 4.2.1.59). Catalysed by 3-hydroxyacyl-[acyl-carrier-protein] dehydratase: fabZ.
- UDP-N-acetylmuramoyl-L-alanine <=> UDP-N-acetylmuramoyl-L-alanyl-D-glutamate. ATP + UDP-N-acetylmuramoyl-L-alanine + D-Glutamate <=> ADP + Orthophosphate + UDP-N-acetylmuramoyl-L-alanyl-D-glutamate (R02783, EC 6.3.2.9). Catalysed by UDP-N-acetylmuramoylalanine--D-glutamate ligase: murD (DM480_11450).
- UDP-N-acetylmuramoyl-L-alanyl-gamma-D-glutamyl-L-lysine <=> UDPMurNAc(oyl-L-Ala-D-gamma-Glu-L-Lys-D-Ala-D-Ala). ATP + UDP-N-acetylmuramoyl-L-alanyl-gamma-D-glutamyl-L-lysine + D-Alanyl-D-alanine <=> ADP + Orthophosphate + UDPMurNAc(oyl-L-Ala-D-gamma-Glu-L-Lys-D-Ala-D-Ala) (R04573, EC 6.3.2.10). Catalysed by UDP-N-acetylmuramoyl-tripeptide--D-alanyl-D-alanine ligase: DM480_11440.
- UDPMurNAc(oyl-L-Ala-D-gamma-Glu-L-Lys-D-Ala-D-Ala) <=> MurAc(oyl-L-Ala-D-gamma-Glu-L-Lys-D-Ala-D-Ala)-diphospho-undecaprenol. UDPMurNAc(oyl-L-Ala-D-gamma-Glu-L-Lys-D-Ala-D-Ala) + di-trans,poly-cis-Undecaprenyl phosphate <=> UMP + MurAc(oyl-L-Ala-D-gamma-Glu-L-Lys-D-Ala-D-Ala)-diphospho-undecaprenol (R05629, EC 2.7.8.13). Catalysed by phospho-N-acetylmuramoyl-pentapeptide-transferase: DM480_11445.
- MurAc(oyl-L-Ala-D-gamma-Glu-L-Lys-D-Ala-D-Ala)-diphospho-undecaprenol <=> Undecaprenyl-diphospho-N-acetylmuramoyl-(N-acetylglucosamine)-L-alanyl-gamma-D-glutamyl-L-lysyl-D-alanyl-D-alanine. MurAc(oyl-L-Ala-D-gamma-Glu-L-Lys-D-Ala-D-Ala)-diphospho-undecaprenol + UDP-N-acetyl-alpha-D-glucosamine <=> Undecaprenyl-diphospho-N-acetylmuramoyl-(N-acetylglucosamine)-L-alanyl-gamma-D-glutamyl-L-lysyl-D-alanyl-D-alanine + UDP (R05662, EC 2.4.1.227). Catalysed by UDP-N-acetylglucosamine--N-acetylmuramyl-(pentapeptide) pyrophosphoryl-undecaprenol N-acetylglucosamine transferase: murG.
- XTP <=> Xanthosine 5'-phosphate. XTP + H2O <=> Xanthosine 5'-phosphate + Diphosphate (R02720, EC 3.6.1.66). Catalysed by XTP/dITP diphosphohydrolase: rdgB.
- 5-Hydroxyindoleacetaldehyde <=> Serotonin. Serotonin + H2O + Oxygen <=> 5-Hydroxyindoleacetaldehyde + Ammonia + Hydrogen peroxide (R02908, EC 1.4.3.4). Catalysed by monoamine oxidase: DM480_00785, DM480_04820.
- Pantetheine <=> Pantetheine 4'-phosphate. ATP + Pantetheine <=> ADP + Pantetheine 4'-phosphate (R02971, EC 2.7.1.33). Catalysed by type III pantothenate kinase: DM480_15675.
- UDP-N-acetylmuramoyl-L-alanine <=> UDP-N-acetylmuramate. ATP + UDP-N-acetylmuramate + L-Alanine <=> ADP + Orthophosphate + UDP-N-acetylmuramoyl-L-alanine (R03193, EC 6.3.2.8). Catalysed by UDP-N-acetylmuramate--alanine ligase: DM480_09925, DM480_11465.
- 4-Trimethylammoniobutanal <=> 4-Trimethylammoniobutanoate. 4-Trimethylammoniobutanal + NAD+ + H2O <=> 4-Trimethylammoniobutanoate + NADH + H+ (R03283, EC 1.2.1.3). Catalysed by aldehyde dehydrogenase (NAD+): DM480_12270.
- 3-(2,3-Dihydroxyphenyl)propanoate <=> 2-Hydroxy-6-oxonona-2,4-diene-1,9-dioate. 3-(2,3-Dihydroxyphenyl)propanoate + Oxygen <=> 2-Hydroxy-6-oxonona-2,4-diene-1,9-dioate (R04376, EC 1.13.11.16). Catalysed by 2,3-dihydroxyphenylpropionate 1,2-dioxygenase: DM480_04915.
- Carbamate <=> Carbamoyl phosphate. ATP + Carbamate <=> ADP + Carbamoyl phosphate (R01395, EC 6.3.5.5). Catalysed by carbamoyl-phosphate synthase large subunit: DM480_00560; carbamoyl-phosphate synthase small subunit: DM480_00565.
- D-Allose 6-phosphate <=> D-Allulose 6-phosphate (R09030, EC 5.3.1.6). Catalysed by ribose 5-phosphate isomerase B: rpiB.
- L-Selenocysteine <=> L-Alanine + Hydrogen selenide. L-Selenocysteine + Reduced acceptor <=> Hydrogen selenide + L-Alanine + Acceptor (R03599, EC 4.4.1.16). Catalysed by cysteine desulfurase / selenocysteine lyase: DM480_10935.
- 5,6-Dihydroxyindole <=> Indole-5,6-quinone. 2 5,6-Dihydroxyindole + Oxygen <=> 2 Indole-5,6-quinone + 2 H2O (R04884, EC 1.14.18.1). Catalysed by tyrosinase: DM480_12755.
- Aminoacetone <=> Methylglyoxal. Aminoacetone + H2O + Oxygen <=> Methylglyoxal + Ammonia + Hydrogen peroxide (R02529, EC 1.4.3.4). Catalysed by monoamine oxidase: DM480_00785, DM480_04820.
- Phylloquinone <=> Phylloquinol. Phylloquinone + NADH + H+ <=> Phylloquinol + NAD+ (R03816, EC 1.6.5.2). Catalysed by NAD(P)H dehydrogenase (quinone): DM480_16020; NAD(P)H dehydrogenase (quinone): DM480_02945.
- Glutaminyl-tRNA <=> L-Glutamyl-tRNA(Gln). Glutaminyl-tRNA + L-Glutamate + Orthophosphate + ADP <=> L-Glutamyl-tRNA(Gln) + L-Glutamine + ATP + H2O (R03905, EC 6.3.5.7). Catalysed by aspartyl-tRNA(Asn)/glutamyl-tRNA(Gln) amidotransferase subunit A: gatA (DM480_01300); aspartyl-tRNA(Asn)/glutamyl-tRNA(Gln) amidotransferase subunit B: gatB (DM480_01285).
- 3-Hydroxyisovaleryl-CoA <=> 3-Methylcrotonyl-CoA. 3-Hydroxyisovaleryl-CoA <=> 3-Methylcrotonyl-CoA + H2O (R04137, EC 4.2.1.17). Catalysed by enoyl-CoA hydratase: DM480_09845.
- Globoside <=> alpha-D-Galactosyl-(1->4)-beta-D-galactosyl-(1->4)-beta-D-glucosyl-(1<->1)-ceramide. alpha-D-Galactosyl-(1->4)-beta-D-galactosyl-(1->4)-beta-D-glucosyl-(1<->1)-ceramide + N-Acetyl-D-galactosamine <=> Globoside + H2O (R04184, EC 3.2.1.52). Catalysed by hexosaminidase: DM480_09425.
- (2S,3S)-3-Hydroxy-2-methylbutanoyl-CoA <=> 2-Methylbut-2-enoyl-CoA. (2S,3S)-3-Hydroxy-2-methylbutanoyl-CoA <=> 2-Methylbut-2-enoyl-CoA + H2O (R04204, EC 4.2.1.17). Catalysed by enoyl-CoA hydratase: DM480_09845.
- 2-Methylbut-2-enoyl-CoA <=> (S)-2-Methylbutanoyl-CoA. (S)-2-Methylbutanoyl-CoA + Acceptor <=> 2-Methylbut-2-enoyl-CoA + Reduced acceptor (R03172, EC 1.3.8.7). Catalysed by acyl-CoA dehydrogenase: DM480_00095.
- N-Acetyl-D-galactosaminyl-(N-acetylneuraminyl)-D-galactosyl-D-glucosylceramide <=> GM3. N-Acetyl-D-galactosaminyl-(N-acetylneuraminyl)-D-galactosyl-D-glucosylceramide + H2O <=> GM3 + N-Acetyl-D-galactosamine (R04586, EC 3.2.1.52). Catalysed by hexosaminidase: DM480_09425.
- 3-(3-Hydroxyphenyl)propanoic acid <=> 3-(2,3-Dihydroxyphenyl)propanoate. 3-(3-Hydroxyphenyl)propanoic acid + Oxygen + NADH + H+ <=> 3-(2,3-Dihydroxyphenyl)propanoate + H2O + NAD+ (R06786, EC 1.14.13.127). Catalysed by 3-(3-hydroxy-phenyl)propionate hydroxylase: DM480_13545.
- Phenylpropanoate <=> cis-3-(Carboxy-ethyl)-3,5-cyclo-hexadiene-1,2-diol. Phenylpropanoate + Oxygen + NADH + H+ <=> cis-3-(Carboxy-ethyl)-3,5-cyclo-hexadiene-1,2-diol + NAD+ (R06782, EC 1.14.12.19). Catalysed by 3-phenylpropionate/trans-cinnamate dioxygenase ferredoxin reductase component: DM480_04600, DM480_04945.
- 5-Hydroxyindoleacetaldehyde <=> 5-Hydroxyindoleacetate. 5-Hydroxyindoleacetaldehyde + NAD+ + H2O <=> 5-Hydroxyindoleacetate + H+ + NADH (R04903, EC 1.2.1.3). Catalysed by aldehyde dehydrogenase (NAD+): DM480_12270.
- 5-Hydroxykynurenamine <=> 4,6-Dihydroxyquinoline. 5-Hydroxykynurenamine + H2O + Oxygen <=> 4,6-Dihydroxyquinoline + Ammonia + Hydrogen peroxide + H2O (R04908, EC 1.4.3.4). Catalysed by monoamine oxidase: DM480_00785, DM480_04820.
- L-Selenocystathionine <=> Selenohomocysteine. L-Selenocystathionine + H2O <=> Selenohomocysteine + Ammonia + Pyruvate (R04941, EC 4.4.1.13). Catalysed by cysteine-S-conjugate beta-lyase: metC.
- Selenohomocysteine <=> L-Selenomethionine. Selenohomocysteine + 5-Methyltetrahydropteroyltri-L-glutamate <=> L-Selenomethionine + Tetrahydropteroyltri-L-glutamate (R09365, EC 2.1.1.13, 2.1.1.14). Catalysed by 5-methyltetrahydrofolate--homocysteine methyltransferase: metH, DM480_03045; 5-methyltetrahydropteroyltriglutamate--homocysteine methyltransferase: DM480_07725.
- L-Selenomethionine <=> Methaneselenol. L-Selenomethionine + H2O <=> Methaneselenol + Ammonia + 2-Oxobutanoate (R04770, EC 4.4.1.11). Catalysed by methionine-gamma-lyase: DM480_08355.
- L-Selenomethionine <=> Selenomethionyl-tRNA(Met). ATP + L-Selenomethionine + tRNA(Met) <=> AMP + Diphosphate + Selenomethionyl-tRNA(Met) (R04773, EC 6.1.1.10). Catalysed by methionyl-tRNA synthetase: DM480_14040.
- D-Urobilinogen <=> Bilirubin beta-diglucuronide. Bilirubin beta-diglucuronide + 2 H2O + 3 Reduced acceptor <=> D-Urobilinogen + 2 D-Glucuronate + 3 Acceptor (R04979, EC 3.2.1.31). Catalysed by beta-glucuronidase: DM480_01810.
- GA2 <=> Lactosylceramide. GA2 + H2O <=> Lactosylceramide + N-Acetyl-D-galactosamine (R03492, EC 3.2.1.52). Catalysed by hexosaminidase: DM480_09425.
- trans-3-Chloroacrylic acid <=> trans-3-Chloroallyl aldehyde. trans-3-Chloroallyl aldehyde + H2O <=> trans-3-Chloroacrylic acid + 2 H+ (R05237, EC 1.2.1.3). Catalysed by aldehyde dehydrogenase (NAD+): DM480_12270.
- trans-3-Chloroallyl aldehyde <=> trans-3-Chloro-2-propene-1-ol. trans-3-Chloro-2-propene-1-ol + NAD+ <=> trans-3-Chloroallyl aldehyde + NADH + H+ (R05233, EC 1.1.1.1). Catalysed by S-(hydroxymethyl)glutathione dehydrogenase / alcohol dehydrogenase: DM480_00090, DM480_04935, DM480_14720; alcohol dehydrogenase, propanol-preferring: DM480_16120.
- cis-3-Chloroacrylic acid <=> cis-3-Chloroallyl aldehyde. cis-3-Chloroallyl aldehyde + H2O <=> cis-3-Chloroacrylic acid + 2 H+ (R05238, EC 1.2.1.3). Catalysed by aldehyde dehydrogenase (NAD+): DM480_12270.
- cis-3-Chloroallyl aldehyde <=> cis-3-Chloro-2-propene-1-ol. cis-3-Chloro-2-propene-1-ol + NAD+ <=> cis-3-Chloroallyl aldehyde + NADH + H+ (R05234, EC 1.1.1.1). Catalysed by S-(hydroxymethyl)glutathione dehydrogenase / alcohol dehydrogenase: DM480_00090, DM480_04935, DM480_14720; alcohol dehydrogenase, propanol-preferring: DM480_16120.
- Chloroacetic acid <=> Chloroacetaldehyde. Chloroacetaldehyde + NAD+ + H2O <=> Chloroacetic acid + NADH + H+ (R05286, EC 1.2.1.3). Catalysed by aldehyde dehydrogenase (NAD+): DM480_12270.
- Adipyl-CoA <=> 5-Carboxy-2-pentenoyl-CoA. Adipyl-CoA + FAD <=> 5-Carboxy-2-pentenoyl-CoA + FADH2 (R06943, EC 1.3.99.-). Catalysed by acyl-CoA dehydrogenase: DM480_09975.
- cis-2-Chloro-4-carboxymethylenebut-2-en-1,4-olide <=> 2-Chloromaleylacetate. cis-2-Chloro-4-carboxymethylenebut-2-en-1,4-olide + H2O <=> 2-Chloromaleylacetate (R05511, EC 3.1.1.45). Catalysed by carboxymethylenebutenolidase: DM480_06880.
- 4-Chlorophenol <=> 4-Chlorocatechol. 4-Chlorophenol + Oxygen + NADPH + H+ <=> 4-Chlorocatechol + NADP+ + H2O (R05441, EC 1.14.13.20). Catalysed by 2,4-dichlorophenol 6-monooxygenase: DM480_04910, DM480_13535.
- L-Allothreonine <=> Glycine. L-Allothreonine <=> Glycine + Acetaldehyde (R06171, EC 4.1.2.48). Catalysed by threonine aldolase: DM480_00975, DM480_08250.
- 4-Fluoromuconolactone <=> 2-Maleylacetate. 4-Fluoromuconolactone + H2O <=> 2-Maleylacetate + Hydrofluoric acid (R08121, EC 3.1.1.45). Catalysed by carboxymethylenebutenolidase: DM480_06880.
- Linamarin <=> Acetone cyanohydrin. Linamarin + H2O <=> Acetone cyanohydrin + beta-D-Glucose (R10040, EC 3.2.1.21). Catalysed by beta-glucosidase: DM480_08695, DM480_09415, DM480_11090, DM480_12785; beta-glucosidase: DM480_12080.
- (S)-2-Aminobutanoate <=> 2-Oxobutanoate. (S)-2-Aminobutanoate + 2-Oxoglutarate <=> 2-Oxobutanoate + L-Glutamate (R10991, EC 2.6.1.42). Catalysed by branched-chain amino acid aminotransferase: DM480_00345.
- (S)-2-Aminobutanoate <=> gamma-L-Glutamyl-L-2-aminobutyrate. ATP + L-Glutamate + (S)-2-Aminobutanoate <=> ADP + Orthophosphate + gamma-L-Glutamyl-L-2-aminobutyrate (R10993, EC 6.3.2.2). Catalysed by glutamate---cysteine ligase: DM480_11335.
- gamma-L-Glutamyl-L-2-aminobutyrate <=> Ophthalmate. ATP + gamma-L-Glutamyl-L-2-aminobutyrate + Glycine <=> ADP + Orthophosphate + Ophthalmate (R10994, EC 6.3.2.3). Catalysed by glutathione synthase: DM480_03705.
- Acyl-[acyl-carrier protein] <=> Acyl phosphate. Acyl-[acyl-carrier protein] + Orthophosphate <=> Acyl phosphate + Acyl-carrier protein (R12240, EC 2.3.1.274). Catalysed by phosphate acyltransferase: DM480_07410.
- Daidzin <=> Daidzein. Daidzin + H2O <=> Daidzein + beta-D-Glucose (R13051, EC 3.2.1.21). Catalysed by beta-glucosidase: DM480_08695, DM480_09415, DM480_11090, DM480_12785; beta-glucosidase: DM480_12080.
- Acyl-[acyl-carrier protein] + Malonyl-[acyl-carrier protein] <=> 3-Oxoacyl-[acyl-carrier protein] + CO2 + Acyl-carrier protein (R02768, EC 2.3.1.179). Catalysed by 3-oxoacyl-[acyl-carrier-protein] synthase II: fabF.

Other genes on the map
- petA (DM480_03980): ubiquinol-cytochrome c reductase iron-sulfur subunit [K00411; EC 7.1.1.8]
- DM480_03975: cytochrome b [K00412]
- DM480_03970: cytochrome c1 [K00413]
- DM480_10070: ATPase [K02109]
- DM480_10075: hypothetical protein [K02109]
- DM480_03750: F0F1 ATP synthase subunit alpha [K02111; EC 7.1.2.2, 7.2.2.1]
- atpD (DM480_03740): F0F1 ATP synthase subunit beta [K02112; EC 7.1.2.2, 7.2.2.1]
- DM480_03755: F0F1 ATP synthase subunit delta [K02113]
- DM480_03735: ATP synthase F1 subunit epsilon [K02114]
- DM480_03745: F0F1 ATP synthase subunit gamma [K02115]
- DM480_05285: cytochrome c oxidase assembly protein [K02258]
- ctaD (DM480_05260): cytochrome c oxidase subunit I [K02274; EC 7.1.1.9]
- coxB (DM480_05255): cytochrome c oxidase subunit II [K02275; EC 7.1.1.9]
- DM480_05290: cytochrome c oxidase subunit 3 [K02276; EC 7.1.1.9]
- DM480_05550: cytochrome o ubiquinol oxidase subunit III [K02299]
- cyoC (DM480_10590): cytochrome o ubiquinol oxidase subunit III [K02299]
- cyoC (DM480_16000): cytochrome o ubiquinol oxidase subunit III [K02299]
- DM480_05555: cytochrome-c oxidase [K02300]
- cyoD (DM480_10585): cytochrome o ubiquinol oxidase subunit IV [K02300]
- cyoD (DM480_15995): cytochrome o ubiquinol oxidase subunit IV [K02300]
- DM480_11430: penicillin-binding protein 2 [K03587; EC 3.4.16.4]
- DM480_00795: monofunctional biosynthetic peptidoglycan transglycosylase [K03814; EC 2.4.99.28]
- DM480_06090: hypothetical protein [K03814; EC 2.4.99.28]
- DM480_06505: zinc-finger domain-containing protein [K03939]
- DM480_06395: penicillin-binding protein [K05366; EC 2.4.99.28, 3.4.16.4]
- DM480_08230: penicillin-binding protein [K05366; EC 2.4.99.28, 3.4.16.4]
- DM480_09710: penicillin-binding protein [K05366; EC 2.4.99.28, 3.4.16.4]
- mrdA (DM480_15255): penicillin-binding protein 2 [K05515; EC 3.4.16.4]
- DM480_14030: D-alanyl-D-alanine carboxypeptidase [K07258; EC 3.4.16.4]
- DM480_02940: D-alanyl-D-alanine carboxypeptidase family protein [K07260; EC 3.4.17.14]
- DM480_09235: cytochrome c family protein [K08738]
- DM480_10990: NAD(P)-dependent oxidoreductase [K28561; EC 1.-.-.-]

Name of this pathway: Metabolic pathways - Sphingomonas sp. FARSPH
KEGG pathway sphf01100

Modules complete in this genome
- Valine/isoleucine biosynthesis, pyruvate => valine / 2-oxobutanoate => isoleucine (M00019)
- Serine biosynthesis, glycerate-3P => serine (M00020)
- Cysteine biosynthesis, serine => cysteine (M00021)
- Shikimate pathway, phosphoenolpyruvate + erythrose-4P => chorismate (M00022)
- Tetrahydrofolate biosynthesis, GTP => THF (M00126)
- Ornithine biosynthesis, glutamate => ornithine (M00028)
- De novo purine biosynthesis, PRPP + glutamine => IMP (M00048)
- Adenine ribonucleotide biosynthesis, IMP => ADP,ATP (M00049)
- Guanine ribonucleotide biosynthesis, IMP => GDP,GTP (M00050)
- Pyrimidine ribonucleotide biosynthesis, UMP => UDP/UTP,CDP/CTP (M00052)
- Deoxyribonucleotide biosynthesis, ADP/GDP/CDP/UDP => dATP/dGTP/dCTP/dUTP (M00053)
- beta-Oxidation, acyl-CoA synthesis (M00086)
- Glucuronate degradation, glucuronate => pyruvate + glyceraldehyde-3P (M00061)
- NADH:quinone oxidoreductase, prokaryotes (M00144)
- Succinate dehydrogenase, prokaryotes (M00149)
- Citrate cycle, first carbon oxidation, oxaloacetate => 2-oxoglutarate (M00010)
- Citrate cycle, second carbon oxidation, 2-oxoglutarate => oxaloacetate (M00011)
- Glyoxylate cycle (M00012)
- Glycolysis, core module involving three-carbon compounds (M00002)
- Gluconeogenesis, oxaloacetate => fructose-6P (M00003)
- Pentose phosphate pathway (Pentose phosphate cycle) (M00004)
- PRPP biosynthesis, ribose-5P => PRPP (M00005)
- Pentose phosphate pathway, oxidative phase, glucose-6P => ribulose-5P (M00006)
- NAD biosynthesis, aspartate => quinolinate => NAD (M00115)
- Glutathione biosynthesis, glutamate => glutathione (M00118)
- Pentose phosphate pathway, non-oxidative phase, fructose-6P => ribose-5P (M00007)
- Entner-Doudoroff pathway, glucose-6P => glyceraldehyde-3P + pyruvate (M00008)
- Citrate cycle (TCA cycle, Krebs cycle) (M00009)
- Proline biosynthesis, glutamate => proline (M00015)
- Lysine biosynthesis, succinyl-DAP pathway, aspartate => lysine (M00016)
- Threonine biosynthesis, aspartate => homoserine => threonine (M00018)
- Coenzyme A biosynthesis, pantothenate => CoA (M00120)
- Biotin biosynthesis, pimeloyl-ACP/CoA => biotin (M00123)
- Lycopene biosynthesis, geranylgeranyl-PP => lycopene (M00097)
- Propanoyl-CoA metabolism, propanoyl-CoA => succinyl-CoA (M00741)
- Trans-cinnamate degradation, trans-cinnamate => acetyl-CoA (M00545)
- Cytochrome bc1 complex respiratory unit (M00151)
- Cytochrome c oxidase, prokaryotes (M00155)
- UDP-Glc biosynthesis, Glc => UDP-Glc (M00549)
- Glycine cleavage system (M00621)
- Cytochrome o ubiquinol oxidase (M00417)
- Assimilatory nitrate reduction, nitrate => ammonia (M00531)
- Trehalose biosynthesis, D-glucose-1P => trehalose (M00565)
- Isoleucine biosynthesis, threonine => 2-oxobutanoate => isoleucine (M00570)
- F-type ATPase, prokaryotes and chloroplasts (M00157)
- Leucine biosynthesis, 2-oxoisovalerate => 2-oxoisocaproate (M00432)
- Fatty acid biosynthesis, initiation (M00082)
- Fatty acid biosynthesis, elongation (M00083)
- CAM (Crassulacean acid metabolism), dark (M00168)
- Pyruvate oxidation, pyruvate => acetyl-CoA (M00307)
- beta-Oxidation (M00087)
- Phosphatidylcholine (PC) biosynthesis, PE => PC (M00091)
- Phosphatidylethanolamine (PE) biosynthesis, PA => PS => PE (M00093)
- CAM (Crassulacean acid metabolism), light (M00169)
- Arginine biosynthesis, ornithine => arginine (M00844)
- Glycogen degradation, glycogen => glucose-6P (M00855)
- dTDP-L-Rha biosynthesis, Glc-1P => dTDP-L-Rha (M00793)
- Glycogen biosynthesis, glucose-1P => glycogen/starch (M00854)
- Lipoic acid biosynthesis, plants and bacteria, octanoyl-ACP => dihydrolipoyl-E2/H (M00881)
- Molybdenum cofactor biosynthesis, GTP => molybdenum cofactor (M00880)
- Pyrimidine deoxyribonucleotide biosynthesis, UDP => dTTP (M00938)
- Proline degradation, proline => glutamate (M00970)
- UDP-GlcNAc biosynthesis, prokaryotes, Fru-6P => UDP-GlcNAc (M00909)
- UDP-MurNAc biosynthesis, Fru-6P => UDP-MurNAc (M00995)
- GDP-L-Fuc biosynthesis, GDP-Man => GDP-L-Fuc (M01016)
- UDP-GlcA/GalA biosynthesis, UDP-Glc => UDP-GlcA => UDP-GalA (M00999)
- UDP-ManNAcA biosynthesis, UDP-GlcNAc => UDP-ManNAcA (M01014)
- Zeaxanthin biosynthesis, lycopene => beta-carotene => zeaxanthin (M01045)
- GDP-Man biosynthesis, Fru-6P => GDP-Man (M01000)
